Path2Models BMID000000142430: Pentose phosphate pathway
Organism: Helicobacter pylori OK310
18 reactions and 14 genes.
The model assigns no subsystems; reactions are grouped by the KEGG pathway of their KEGG reaction, so a group may be only a fragment of its pathway. Arrows are two-way because the pipeline did not curate directions.

- D-fructofuranose 1,6-bisphosphate(4-) ⇌ D-glyceraldehyde 3-phosphate + glycerone phosphate in the intracellular. D-fructose-1,6-bisphosphate D-glyceraldehyde-3-phosphate-lyase (glycerone-phosphate-forming) (EC 4.1.2.13), encoded by HPOK310_0182.
- pyruvate + D-glyceraldehyde 3-phosphate ⇌ 2-dehydro-3-deoxy-6-phosphonato-D-gluconate(3-) in the intracellular. 2-dehydro-3-deoxy-D-gluconate-6-phosphate D-glyceraldehyde-3-phosphate-lyase (EC 4.1.2.-, 4.1.2.14), encoded by HPOK310_0995.
- H2O + 2-dehydro-3-deoxy-6-phosphonato-D-gluconate(3-) ⇌ 6-phosphonatooxy-D-gluconate in the intracellular. 6-Phospho-D-gluconate hydro-lyase(2-dehydro-3-deoxy-6-phospho-D-gluconate-forming) (EC 4.2.1.12), encoded by HPOK310_0996.
- H2O + 6-O-phosphono-D-glucono-1,5-lactone ⇌ H(+) + 6-phosphonatooxy-D-gluconate in the intracellular. 6-Phospho-D-glucono-1,5-lactone lactonohydrolase (EC 3.1.1.31), encoded by HPOK310_0998.
- sedoheptulose 7-phosphate(2-) + D-glyceraldehyde 3-phosphate ⇌ D-xylulose 5-phosphate(2-) + D-ribose 5-phosphate in the intracellular. Sedoheptulose-7-phosphate:D-glyceraldehyde-3-phosphate glycolaldehyde transferase (EC 2.2.1.1), encoded by HPOK310_0364.
- H(+) + AMP + 5-phosphoribosyl diphosphate ⇌ ATP + D-ribose 5-phosphate in the intracellular. ATP:D-ribose-5-phosphate diphosphotransferase (EC 2.7.6.1), encoded by HPOK310_0604.
- alpha-D-ribose 1-phosphate(2-) ⇌ D-ribose 5-phosphate in the intracellular. D-Ribose 1,5-phosphomutase (EC 5.4.2.2, 5.4.2.7), encoded by HPOK310_1076 or HPOK310_1168.
- D-ribulose 5-phosphate(2-) ⇌ D-ribose 5-phosphate in the intracellular. D-ribose-5-phosphate aldose-ketose-isomerase (EC 5.3.1.20, 5.3.1.6), encoded by HPOK310_0762.
- D-xylulose 5-phosphate(2-) ⇌ D-ribulose 5-phosphate(2-) in the intracellular. D-Ribulose-5-phosphate 3-epimerase (EC 5.1.3.1), encoded by HPOK310_1435.
- D-xylulose 5-phosphate(2-) + D-erythrose 4-phosphate(2-) ⇌ D-glyceraldehyde 3-phosphate + beta-D-fructofuranose 6-phosphate(2-) in the intracellular. D-Fructose 6-phosphate:D-glyceraldehyde-3-phosphate glycolaldehyde transferase (EC 2.2.1.1), encoded by HPOK310_0364.
- D-erythrose 4-phosphate(2-) + beta-D-fructofuranose 6-phosphate(2-) ⇌ sedoheptulose 7-phosphate(2-) + D-glyceraldehyde 3-phosphate in the intracellular. sedoheptulose-7-phosphate:D-glyceraldehyde-3-phosphate glyceronetransferase (EC 2.2.1.2), encoded by HPOK310_1344.
- H2O + D-fructofuranose 1,6-bisphosphate(4-) ⇌ beta-D-fructofuranose 6-phosphate(2-) + phosphate in the intracellular. D-Fructose-1,6-bisphosphate 1-phosphohydrolase (EC 3.1.3.11), encoded by HPOK310_1436.
- beta-D-fructofuranose 6-phosphate(2-) ⇌ alpha-D-glucose 6-phosphate(2-) in the intracellular. alpha-D-Glucose 6-phosphate ketol-isomerase (EC 5.3.1.9), encoded by HPOK310_1064.
- alpha-D-glucose 6-phosphate(2-) ⇌ beta-D-glucose 6-phosphate(2-) in the intracellular. alpha-D-Glucose 6-phosphate ketol-isomerase (EC 5.1.3.15, 5.3.1.9), encoded by HPOK310_1064.
- H(+) + 6-O-phosphono-D-glucono-1,5-lactone + NADPH ⇌ NADP(+) + beta-D-glucose 6-phosphate(2-) in the intracellular. D-glucose-6-phosphate:NADP+ 1-oxidoreductase (EC 1.1.1.49), encoded by HPOK310_0997.
- H(+) + D-fructofuranose 1,6-bisphosphate(4-) + ADP ⇌ ATP + beta-D-fructofuranose 6-phosphate(2-) in the intracellular. ATP:D-fructose-6-phosphate 1-phosphotransferase (EC 2.7.1.11), encoded by HPOK310_1436.
- H(+) + AMP + D-fructofuranose 1,6-bisphosphate(4-) ⇌ ADP + beta-D-fructofuranose 6-phosphate(2-) in the intracellular. ADP:D-fructose-6-phosphate 1-phosphotransferase (EC 2.7.1.146), encoded by HPOK310_1436.
- 2-deoxy-alpha-D-ribose 1-phosphate(2-) ⇌ 2-deoxy-D-ribofuranose 5-phosphate(2-) in the intracellular. 2-deoxy-D-ribose 1-phosphate 1,5-phosphomutase (EC 5.4.2.7), encoded by HPOK310_1076.